A KEGG organism pathway
Organism: Helicobacter pylori HUP-B14 (Prokaryotes > Bacteria > Campylobacterota > Helicobacter)
Projected from a reference pathway through KEGG orthologs, so not all of it need apply to this organism.

Genes
- HPB14_07410: arginase [K01476; EC 3.5.3.1]
- HPB14_07500: ubiquinol-cytochrome c reductase, iron-sulfur subunit [K00411; EC 7.1.1.8]

The pathway described above: Efferocytosis - Helicobacter pylori HUP-B14
KEGG pathway hcn04148
Class: Cellular Processes > Transport and catabolism
